A KEGG organism pathway
Organism: Allobosea sp. NBC_00550 (Prokaryotes > Bacteria > Alphaproteobacteria > Allobosea)
Derived from the reference map by orthology, which does not show that the pathway is active here.
Only part of this genome's gene assignments is listed here.

Reaction sequence 1:
1) UMP <=> UDP. ATP + UMP <=> ADP + UDP (R00158, EC 2.7.4.22). Catalysed by uridylate kinase: pyrH (NWE53_06595).
2) UDP <=> UTP. ATP + UDP <=> ADP + UTP (R00156, EC 2.7.4.6). Catalysed by nucleoside-diphosphate kinase: ndk (NWE53_03590).
3) UTP => CTP. ATP + UTP + Ammonia <=> ADP + Orthophosphate + CTP (R00571, EC 6.3.4.2). Catalysed by CTP synthase: NWE53_05710. Alternatively: ATP + UTP + L-Glutamine + H2O <=> ADP + Orthophosphate + CTP + L-Glutamate (R00573, EC 6.3.4.2). Catalysed by CTP synthase: NWE53_05710.
4) CTP <=> CDP. ATP + CDP <=> ADP + CTP (R00570, EC 2.7.4.6). Catalysed by nucleoside-diphosphate kinase: ndk.

Reaction sequence 2:
1) Octanoyl-[acp] => [Lipoyl-carrier protein E2]-N6-octanoyl-L-lysine. Octanoyl-[acp] + Lipoyl-carrier protein E2 <=> [Lipoyl-carrier protein E2]-N6-octanoyl-L-lysine + Acyl-carrier protein (R12427, EC 2.3.1.181). Catalysed by lipoyl(octanoyl) transferase: lipB (NWE53_07495).
2) [Lipoyl-carrier protein E2]-N6-octanoyl-L-lysine => Enzyme N6-(dihydrolipoyl)lysine. [Lipoyl-carrier protein E2]-N6-octanoyl-L-lysine + [Fe-S] cluster scaffold protein carrying a [4Fe-4S]2+ cluster + 2 S-Adenosyl-L-methionine + 2 Reduced [2Fe-2S] ferredoxin + 8 H+ <=> Enzyme N6-(dihydrolipoyl)lysine + [Fe-S] cluster scaffold protein + 2 Hydrogen sulfide + 4 Fe2+ + 2 L-Methionine + 2 5'-Deoxyadenosine + 2 Oxidized [2Fe-2S] ferredoxin (R12423, EC 2.8.1.8). Catalysed by lipoyl synthase: lipA (NWE53_05985).
3) From the substrate of step 1: Octanoyl-[acp] => [Glycine cleavage system H]-N6-octanoyl-L-lysine. Octanoyl-[acp] + Glycine cleavage system H <=> [Glycine cleavage system H]-N6-octanoyl-L-lysine + Acyl-carrier protein (R12428, EC 2.3.1.181). Catalysed by lipoyl(octanoyl) transferase: lipB.
4) [Glycine cleavage system H]-N6-octanoyl-L-lysine => Dihydrolipoylprotein. [Glycine cleavage system H]-N6-octanoyl-L-lysine + [Fe-S] cluster scaffold protein carrying a [4Fe-4S]2+ cluster + 2 S-Adenosyl-L-methionine + 2 Reduced [2Fe-2S] ferredoxin + 8 H+ <=> Dihydrolipoylprotein + [Fe-S] cluster scaffold protein + 2 Hydrogen sulfide + 4 Fe2+ + 2 L-Methionine + 2 5'-Deoxyadenosine + 2 Oxidized [2Fe-2S] ferredoxin (R12424, EC 2.8.1.8). Catalysed by lipoyl synthase: lipA.

Reaction sequence 3 (genes listed for only part of it):
1) Pantothenate => D-4'-Phosphopantothenate. ATP + Pantothenate <=> ADP + D-4'-Phosphopantothenate (R03018, EC 2.7.1.33). Catalysed by type I pantothenate kinase: coaA (NWE53_19740).
2) D-4'-Phosphopantothenate => (R)-4'-Phosphopantothenoyl-L-cysteine. Reaction R04230 or R04231.
3) (R)-4'-Phosphopantothenoyl-L-cysteine => Pantetheine 4'-phosphate. Reaction R03269.
4) Pantetheine 4'-phosphate => Dephospho-CoA. ATP + Pantetheine 4'-phosphate <=> Diphosphate + Dephospho-CoA (R03035, EC 2.7.7.3). Catalysed by pantetheine-phosphate adenylyltransferase: coaD (NWE53_06655).
5) Dephospho-CoA => CoA. ATP + Dephospho-CoA <=> ADP + CoA (R00130, EC 2.7.1.24). Catalysed by dephospho-CoA kinase: coaE (NWE53_19040).

Reaction sequence 4 (genes listed for only part of it):
1) IMP => N6-(1,2-Dicarboxyethyl)-AMP. Reaction R01135.
2) N6-(1,2-Dicarboxyethyl)-AMP => AMP. N6-(1,2-Dicarboxyethyl)-AMP <=> Fumarate + AMP (R01083, EC 4.3.2.2). Catalysed by adenylosuccinate lyase: purB (NWE53_08825).
3) AMP => ADP. Reaction R00127 or R00333.
4) ADP => ATP. ATP + NDP <=> ADP + Nucleoside triphosphate (R00331, EC 2.7.4.6). Catalysed by nucleoside-diphosphate kinase: ndk.

Reaction sequence 5:
1) L-Glutamate => gamma-L-Glutamyl-L-cysteine. ATP + L-Glutamate + L-Cysteine <=> ADP + Orthophosphate + gamma-L-Glutamyl-L-cysteine (R00894, EC 6.3.2.2). Catalysed by glutamate---cysteine ligase: NWE53_26090.
2) gamma-L-Glutamyl-L-cysteine => Glutathione. ATP + gamma-L-Glutamyl-L-cysteine + Glycine <=> ADP + Orthophosphate + Glutathione (R00497, EC 6.3.2.3). Catalysed by glutathione synthase: gshB (NWE53_19945).

Reaction sequence 6 (genes listed for only part of it):
1) Cob(II)yrinate a,c diamide => Adenosyl cobyrinate a,c diamide. 2 ATP + 2 Cob(II)yrinate a,c diamide + [Reduced NADPH---hemoprotein reductase] <=> 2 Triphosphate + 2 Adenosyl cobyrinate a,c diamide + [Oxidized NADPH---hemoprotein reductase] (R12184, EC 2.5.1.17). Catalysed by cob(I)alamin adenosyltransferase: cobO (NWE53_22650).
2) Adenosyl cobyrinate a,c diamide => Adenosyl cobyrinate hexaamide. Reaction R05225.
3) Adenosyl cobyrinate hexaamide => Adenosyl cobinamide. ATP + Adenosyl cobyrinate hexaamide + (R)-1-Aminopropan-2-ol <=> ADP + Orthophosphate + Adenosyl cobinamide (R07302, EC 6.3.1.10). Catalysed by cobalamin biosynthesis protein CobC: cobD (NWE53_22670); adenosylcobinamide-phosphate synthase: cbiB (NWE53_22665).
4) Adenosyl cobinamide => Adenosyl cobinamide phosphate. Adenosyl cobinamide + ATP <=> Adenosyl cobinamide phosphate + ADP (R05221, EC 2.7.1.156). Catalysed by adenosylcobinamide kinase / adenosylcobinamide-phosphate guanylyltransferase: cobU (NWE53_22645). Alternatively: Adenosyl cobinamide + GTP <=> Adenosyl cobinamide phosphate + GDP (R06558, EC 2.7.1.156). Catalysed by adenosylcobinamide kinase / adenosylcobinamide-phosphate guanylyltransferase: cobU.
* Alternative to steps 3-4: Adenosyl cobyrinate hexaamide => Adenosyl cobinamide phosphate. Adenosyl cobyrinate hexaamide + D-1-Aminopropan-2-ol O-phosphate + ATP <=> Adenosyl cobinamide phosphate + ADP + Orthophosphate (R06529, EC 6.3.1.10). Catalysed by cobalamin biosynthesis protein CobC: cobD; adenosylcobinamide-phosphate synthase: cbiB.
5) Adenosyl cobinamide phosphate => Adenosine-GDP-cobinamide. Adenosyl cobinamide phosphate + GTP <=> Adenosine-GDP-cobinamide + Diphosphate (R05222, EC 2.7.7.62). Catalysed by adenosylcobinamide kinase / adenosylcobinamide-phosphate guanylyltransferase: cobU.
6) New starting compound: Dimethylbenzimidazole => N1-(5-Phospho-alpha-D-ribosyl)-5,6-dimethylbenzimidazole. Nicotinate D-ribonucleotide + Dimethylbenzimidazole <=> Nicotinate + N1-(5-Phospho-alpha-D-ribosyl)-5,6-dimethylbenzimidazole + H+ (R04148, EC 2.4.2.21). Catalysed by nicotinate-nucleotide--dimethylbenzimidazole phosphoribosyltransferase: cobT (NWE53_01240).
7) N1-(5-Phospho-alpha-D-ribosyl)-5,6-dimethylbenzimidazole => alpha-Ribazole. Reaction R04594.
8) Adenosine-GDP-cobinamide + alpha-Ribazole => Cobamide coenzyme. Cobamide coenzyme + GMP <=> Adenosine-GDP-cobinamide + alpha-Ribazole (R05223, EC 2.7.8.26). Catalysed by adenosylcobinamide-GDP ribazoletransferase: NWE53_01235.

Reaction sequence 7 (genes listed for only part of it):
1) L-Glutamate => L-Glutamyl-tRNA(Glu). tRNA(Glu) + L-Glutamate + ATP <=> L-Glutamyl-tRNA(Glu) + Diphosphate + AMP (R05578, EC 6.1.1.17). Catalysed by glutamyl-tRNA synthetase: gltX (NWE53_01485), gltX (NWE53_06520).
2) L-Glutamyl-tRNA(Glu) => (S)-4-Amino-5-oxopentanoate. Reaction R04109.
3) (S)-4-Amino-5-oxopentanoate => 5-Aminolevulinate. Reaction R02272.
4) 5-Aminolevulinate => Porphobilinogen. 2 5-Aminolevulinate <=> Porphobilinogen + 2 H2O (R00036, EC 4.2.1.24). Catalysed by porphobilinogen synthase: hemB (NWE53_02480).
5) Porphobilinogen => Hydroxymethylbilane. 4 Porphobilinogen + H2O <=> Hydroxymethylbilane + 4 Ammonia (R00084, EC 2.5.1.61). Catalysed by hydroxymethylbilane synthase: hemC (NWE53_25500).
6) Hydroxymethylbilane => Uroporphyrinogen III. Reaction R03165.
7) Uroporphyrinogen III => Coproporphyrinogen III. Uroporphyrinogen III <=> Coproporphyrinogen III + 4 CO2 (R03197, EC 4.1.1.37). Catalysed by uroporphyrinogen decarboxylase: hemE (NWE53_19020).
8) Coproporphyrinogen III => Protoporphyrinogen IX. Coproporphyrinogen III + Oxygen <=> Protoporphyrinogen IX + 2 CO2 + 2 H2O (R03220, EC 1.3.3.3). Catalysed by coproporphyrinogen III oxidase: hemF (NWE53_11495).
9) Protoporphyrinogen IX => Protoporphyrin. Protoporphyrinogen IX + 3 Acceptor <=> Protoporphyrin + 3 Reduced acceptor (R12605, EC 1.3.99.-). Catalysed by protoporphyrinogen IX oxidase: hemJ (NWE53_19015).
10) Protoporphyrin => Heme. Protoporphyrin + Fe2+ <=> Heme + 2 H+ (R00310, EC 4.98.1.1). Catalysed by protoporphyrin/coproporphyrin ferrochelatase: hemH (NWE53_17010).

Reaction sequence 8 (genes listed for only part of it):
1) Malonyl-[acyl-carrier protein] => Malonyl-[acp] methyl ester. Reaction R09543.
2) Malonyl-[acp] methyl ester => 3-Ketoglutaryl-[acp] methyl ester. Malonyl-[acp] methyl ester + Malonyl-[acyl-carrier protein] <=> 3-Ketoglutaryl-[acp] methyl ester + CO2 + Acyl-carrier protein (R10115, EC 2.3.1.179, 2.3.1.41). Catalysed by 3-oxoacyl-[acyl-carrier-protein] synthase I: fabB (NWE53_24540); 3-oxoacyl-[acyl-carrier-protein] synthase II: NWE53_18725, fabF (NWE53_29150).
3) 3-Ketoglutaryl-[acp] methyl ester => 3-Hydroxyglutaryl-[acp] methyl ester. 3-Ketoglutaryl-[acp] methyl ester + NADPH + H+ <=> 3-Hydroxyglutaryl-[acp] methyl ester + NADP+ (R10116, EC 1.1.1.100). Catalysed by 3-oxoacyl-[acyl-carrier protein] reductase: NWE53_18730.
4) 3-Hydroxyglutaryl-[acp] methyl ester => Enoylglutaryl-[acp] methyl ester. Reaction R10117.
5) Enoylglutaryl-[acp] methyl ester => Glutaryl-[acp] methyl ester. Enoylglutaryl-[acp] methyl ester + NADPH + H+ <=> Glutaryl-[acp] methyl ester + NADP+ (R10118, EC 1.3.1.10). Catalysed by enoyl-[acyl-carrier protein] reductase I: fabI (NWE53_13320), fabI (NWE53_18560), fabI (NWE53_22840), fabI (NWE53_24550).
6) Glutaryl-[acp] methyl ester => 3-Ketopimeloyl-[acp] methyl ester. Glutaryl-[acp] methyl ester + Malonyl-[acyl-carrier protein] <=> 3-Ketopimeloyl-[acp] methyl ester + CO2 + Acyl-carrier protein (R10119, EC 2.3.1.179, 2.3.1.41). Catalysed by 3-oxoacyl-[acyl-carrier-protein] synthase I: fabB; 3-oxoacyl-[acyl-carrier-protein] synthase II: NWE53_18725, fabF.
7) 3-Ketopimeloyl-[acp] methyl ester => 3-Hydroxypimeloyl-[acp] methyl ester. 3-Ketopimeloyl-[acp] methyl ester + NADPH + H+ <=> 3-Hydroxypimeloyl-[acp] methyl ester + NADP+ (R10120, EC 1.1.1.100). Catalysed by 3-oxoacyl-[acyl-carrier protein] reductase: NWE53_18730.
8) 3-Hydroxypimeloyl-[acp] methyl ester => Enoylpimeloyl-[acp] methyl ester. Reaction R10121.
9) Enoylpimeloyl-[acp] methyl ester => Pimeloyl-[acyl-carrier protein] methyl ester. Enoylpimeloyl-[acp] methyl ester + NADPH + H+ <=> Pimeloyl-[acyl-carrier protein] methyl ester + NADP+ (R10122, EC 1.3.1.10). Catalysed by enoyl-[acyl-carrier protein] reductase I: fabI.
10) Pimeloyl-[acyl-carrier protein] methyl ester => Pimeloyl-[acyl-carrier protein]. Reaction R09725.

Reaction sequence 9 (genes listed for only part of it):
1) L-Glutamyl-tRNA(Glu) => (S)-4-Amino-5-oxopentanoate. Reaction R04109.
2) (S)-4-Amino-5-oxopentanoate => 5-Aminolevulinate. Reaction R02272.
3) 5-Aminolevulinate => Porphobilinogen. Reaction R00036 (hemB), as in step 4 of reaction sequence 7.
4) Porphobilinogen => Hydroxymethylbilane. Reaction R00084 (hemC), as in step 5 of reaction sequence 7.
5) Hydroxymethylbilane => Uroporphyrinogen III. Reaction R03165.
6) Uroporphyrinogen III => Precorrin 2. 2 S-Adenosyl-L-methionine + Uroporphyrinogen III <=> 2 S-Adenosyl-L-homocysteine + Precorrin 2 (R03194, EC 2.1.1.107). Catalysed by uroporphyrin-III C-methyltransferase / precorrin-2 dehydrogenase / sirohydrochlorin ferrochelatase: cysG (NWE53_06370).
7) Precorrin 2 => Sirohydrochlorin. Precorrin 2 + NAD+ <=> Sirohydrochlorin + NADH + H+ (R03947, EC 1.3.1.76). Catalysed by uroporphyrin-III C-methyltransferase / precorrin-2 dehydrogenase / sirohydrochlorin ferrochelatase: cysG.
8) Sirohydrochlorin => Siroheme. Siroheme + 2 H+ <=> Fe2+ + Sirohydrochlorin (R02864, EC 4.99.1.4). Catalysed by uroporphyrin-III C-methyltransferase / precorrin-2 dehydrogenase / sirohydrochlorin ferrochelatase: cysG.

Reaction sequence 10 (genes listed for only part of it):
1) L-Valine <=> 3-Methyl-2-oxobutanoic acid. L-Valine + 2-Oxoglutarate <=> 3-Methyl-2-oxobutanoic acid + L-Glutamate (R01214, EC 2.6.1.42). Catalysed by branched-chain amino acid aminotransferase: NWE53_11050.
2) 3-Methyl-2-oxobutanoic acid => 2-Dehydropantoate. 5,10-Methylenetetrahydrofolate + 3-Methyl-2-oxobutanoic acid + H2O <=> Tetrahydrofolate + 2-Dehydropantoate (R01226, EC 2.1.2.11). Catalysed by 3-methyl-2-oxobutanoate hydroxymethyltransferase: panB (NWE53_03450).
3) 2-Dehydropantoate => (R)-Pantoate. Reaction R02472.
4) New starting compound: L-Aspartate => beta-Alanine. Reaction R00489.
5) (R)-Pantoate + beta-Alanine => Pantothenate. ATP + (R)-Pantoate + beta-Alanine <=> AMP + Diphosphate + Pantothenate (R02473, EC 6.3.2.1). Catalysed by pantoate--beta-alanine ligase: panC (NWE53_07420).

Reaction sequence 11 (genes listed for only part of it):
1) Glycine + NAD+ => ADP-5-ethyl-4-methylthiazole-2-carboxylate. Reaction R12026.
2) ADP-5-ethyl-4-methylthiazole-2-carboxylate => 2-(2-Carboxy-4-methylthiazol-5-yl)ethyl phosphate. Reaction R10711.
3) New starting compound: Aminoimidazole ribotide => 4-Amino-2-methyl-5-(phosphooxymethyl)pyrimidine. Aminoimidazole ribotide + S-Adenosyl-L-methionine <=> 4-Amino-2-methyl-5-(phosphooxymethyl)pyrimidine + 5'-Deoxyadenosine + L-Methionine + Formate + CO (R03472, EC 4.1.99.17). Catalysed by phosphomethylpyrimidine synthase: thiC (NWE53_20630).
4) 4-Amino-2-methyl-5-(phosphooxymethyl)pyrimidine => 4-Amino-5-hydroxymethyl-2-methylpyrimidine diphosphate. ATP + 4-Amino-2-methyl-5-(phosphooxymethyl)pyrimidine <=> ADP + 4-Amino-5-hydroxymethyl-2-methylpyrimidine diphosphate (R04509, EC 2.7.4.7). Catalysed by hydroxymethylpyrimidine/phosphomethylpyrimidine kinase: thiD (NWE53_00645).
5) 4-Amino-5-hydroxymethyl-2-methylpyrimidine diphosphate + 2-(2-Carboxy-4-methylthiazol-5-yl)ethyl phosphate => Thiamin monophosphate. Reaction R10712.
6) Thiamin monophosphate => Thiamin diphosphate. ATP + Thiamin monophosphate <=> ADP + Thiamin diphosphate (R00617, EC 2.7.4.16). Catalysed by thiamine-monophosphate kinase: thiL (NWE53_02545).

Further reactions:
* Cobalt-sirohydrochlorin => Cobalt-factor III. Cobalt-sirohydrochlorin + S-Adenosyl-L-methionine <=> Cobalt-factor III + S-Adenosyl-L-homocysteine (R05808, EC 2.1.1.151). Catalysed by precorrin-2/cobalt-factor-2 C20-methyltransferase: NWE53_22605.
* Cobalt-factor III => Cobalt-precorrin 4. S-Adenosyl-L-methionine + Cobalt-factor III + Reduced acceptor <=> S-Adenosyl-L-homocysteine + Cobalt-precorrin 4 + Acceptor (R11580, EC 2.1.1.272). Catalysed by precorrin-3B C17-methyltransferase / cobalt-factor III methyltransferase: cobJ (NWE53_22600).
* Cobalt-precorrin 4 => Cobalt-precorrin 5A. Cobalt-precorrin 4 + S-Adenosyl-L-methionine <=> Cobalt-precorrin 5A + S-Adenosyl-L-homocysteine (R05810, EC 2.1.1.271). Catalysed by precorrin-4/cobalt-precorrin-4 C11-methyltransferase: cobM (NWE53_22580).
* Cobalt-dihydro-precorrin 6 => Cobalt-precorrin 7. Cobalt-dihydro-precorrin 6 + S-Adenosyl-L-methionine <=> Cobalt-precorrin 7 + S-Adenosyl-L-homocysteine + CO2 (R07774, EC 2.1.1.196). Catalysed by precorrin-6B C5,15-methyltransferase / cobalt-precorrin-6B C5,C15-methyltransferase: cbiE (NWE53_22590).
* Cobalt-precorrin 7 => Cobalt-precorrin 8. Cobalt-precorrin 7 + S-Adenosyl-L-methionine <=> Cobalt-precorrin 8 + S-Adenosyl-L-homocysteine (R07775, EC 2.1.1.289). Catalysed by precorrin-6B C5,15-methyltransferase / cobalt-precorrin-6B C5,C15-methyltransferase: cbiE.
* Precorrin 2 => Precorrin 3A. S-Adenosyl-L-methionine + Precorrin 2 <=> S-Adenosyl-L-homocysteine + Precorrin 3A + H+ (R03948, EC 2.1.1.130). Catalysed by precorrin-2/cobalt-factor-2 C20-methyltransferase: NWE53_22605.
* Precorrin 3B => Precorrin 4. S-Adenosyl-L-methionine + Precorrin 3B <=> S-Adenosyl-L-homocysteine + Precorrin 4 (R05180, EC 2.1.1.131). Catalysed by precorrin-3B C17-methyltransferase / cobalt-factor III methyltransferase: cobJ.
* Precorrin 4 => Precorrin 5. S-Adenosyl-L-methionine + Precorrin 4 <=> S-Adenosyl-L-homocysteine + Precorrin 5 (R05181, EC 2.1.1.133). Catalysed by precorrin-4/cobalt-precorrin-4 C11-methyltransferase: cobM.
* Precorrin 5 => Precorrin 6X. Precorrin 6X + Acetate + S-Adenosyl-L-homocysteine <=> Precorrin 5 + S-Adenosyl-L-methionine + H2O (R05219, EC 2.1.1.152). Catalysed by precorrin-6A synthase: cobF (NWE53_22505).
* Precorrin 6Y => Precorrin 8X. 2 S-Adenosyl-L-methionine + Precorrin 6Y <=> 2 S-Adenosyl-L-homocysteine + Precorrin 8X + CO2 (R05149, EC 2.1.1.132). Catalysed by precorrin-6B C5,15-methyltransferase / cobalt-precorrin-6B C5,C15-methyltransferase: cbiE.
* Hydrogenobyrinate a,c diamide => Cob(II)yrinate a,c diamide. Hydrogenobyrinate a,c diamide + Cobalt ion + ATP + H2O <=> Cob(II)yrinate a,c diamide + Orthophosphate + ADP + H+ (R05227, EC 6.6.1.2). Catalysed by cobaltochelatase CobS: cobS (NWE53_14990); cobaltochelatase CobT: cobT (NWE53_14975).
* GTP => 2,5-Diamino-6-(5-phospho-D-ribosylamino)pyrimidin-4(3H)-one. GTP + 4 H2O <=> Formate + 2,5-Diamino-6-(5-phospho-D-ribosylamino)pyrimidin-4(3H)-one + 2 Orthophosphate (R00425, EC 3.5.4.25). Catalysed by GTP cyclohydrolase II: ribA (NWE53_11630); 3,4-dihydroxy 2-butanone 4-phosphate synthase / GTP cyclohydrolase II: ribB (NWE53_13275).
* 2,5-Diamino-6-(5-phospho-D-ribosylamino)pyrimidin-4(3H)-one => 5-Amino-6-(5'-phosphoribosylamino)uracil. 2,5-Diamino-6-(5-phospho-D-ribosylamino)pyrimidin-4(3H)-one + H2O <=> 5-Amino-6-(5'-phosphoribosylamino)uracil + Ammonia (R03459, EC 3.5.4.26). Catalysed by diaminohydroxyphosphoribosylaminopyrimidine deaminase / 5-amino-6-(5-phosphoribosylamino)uracil reductase: ribD (NWE53_02525).
* 5-Amino-6-(5'-phosphoribosylamino)uracil => 5-Amino-6-(5'-phospho-D-ribitylamino)uracil. 5-Amino-6-(5'-phospho-D-ribitylamino)uracil + NADP+ <=> 5-Amino-6-(5'-phosphoribosylamino)uracil + NADPH + H+ (R03458, EC 1.1.1.193). Catalysed by diaminohydroxyphosphoribosylaminopyrimidine deaminase / 5-amino-6-(5-phosphoribosylamino)uracil reductase: ribD.
* D-Ribulose 5-phosphate => L-3,4-Dihydroxybutan-2-one 4-phosphate. D-Ribulose 5-phosphate <=> L-3,4-Dihydroxybutan-2-one 4-phosphate + Formate (R07281, EC 4.1.99.12). Catalysed by 3,4-dihydroxy 2-butanone 4-phosphate synthase / GTP cyclohydrolase II: ribB.
* 5-Amino-6-(1-D-ribitylamino)uracil + L-3,4-Dihydroxybutan-2-one 4-phosphate => 6,7-Dimethyl-8-(D-ribityl)lumazine. 5-Amino-6-(1-D-ribitylamino)uracil + L-3,4-Dihydroxybutan-2-one 4-phosphate <=> 6,7-Dimethyl-8-(D-ribityl)lumazine + 2 H2O + Orthophosphate (R04457, EC 2.5.1.78). Catalysed by 6,7-dimethyl-8-ribityllumazine synthase: ribH (NWE53_02535).
* Demethylmenaquinol => Menaquinol. Demethylmenaquinol + S-Adenosyl-L-methionine <=> Menaquinol + S-Adenosyl-L-homocysteine (R09736, EC 2.1.1.163). Catalysed by demethylmenaquinone methyltransferase / 2-methoxy-6-polyprenyl-1,4-benzoquinol methylase: ubiE (NWE53_20530).
* 4-Hydroxybenzoate + all-trans-Polyprenyl diphosphate => 4-Hydroxy-3-polyprenylbenzoate. all-trans-Polyprenyl diphosphate + 4-Hydroxybenzoate <=> 4-Hydroxy-3-polyprenylbenzoate + Diphosphate (R05000, EC 2.5.1.39). Catalysed by 4-hydroxybenzoate polyprenyltransferase: ubiA (NWE53_26070).
* 2-Polyprenyl-6-hydroxyphenol => 2-Polyprenyl-6-methoxyphenol. 2-Polyprenyl-6-hydroxyphenol + S-Adenosyl-L-methionine <=> 2-Polyprenyl-6-methoxyphenol + S-Adenosyl-L-homocysteine (R08769, EC 2.1.1.222). Catalysed by 2-polyprenyl-6-hydroxyphenyl methylase / 3-demethylubiquinone-9 3-methyltransferase: ubiG (NWE53_02155).
* 2-Methoxy-6-all-trans-polyprenyl-1,4-benzoquinol => 5-Methoxy-2-methyl-3-(all-trans-polyprenyl)benzene-1,4-diol. S-Adenosyl-L-methionine + 2-Methoxy-6-all-trans-polyprenyl-1,4-benzoquinol <=> S-Adenosyl-L-homocysteine + 5-Methoxy-2-methyl-3-(all-trans-polyprenyl)benzene-1,4-diol (R09737, EC 2.1.1.201). Catalysed by demethylmenaquinone methyltransferase / 2-methoxy-6-polyprenyl-1,4-benzoquinol methylase: ubiE.
* 3-Demethylubiquinol => Ubiquinol. S-Adenosyl-L-methionine + 3-Demethylubiquinol <=> S-Adenosyl-L-homocysteine + Ubiquinol (R12657, EC 2.1.1.64). Catalysed by 2-polyprenyl-6-hydroxyphenyl methylase / 3-demethylubiquinone-9 3-methyltransferase: ubiG.
* Coproporphyrin III => Fe-coproporphyrin III. Fe-coproporphyrin III + 2 H+ <=> Coproporphyrin III + Fe2+ (R11329, EC 4.99.1.9). Catalysed by protoporphyrin/coproporphyrin ferrochelatase: hemH.
* L-Tryptophan => L-Formylkynurenine. L-Tryptophan + Oxygen <=> L-Formylkynurenine (R00678, EC 1.13.11.11). Catalysed by tryptophan 2,3-dioxygenase: kynA (NWE53_10815).
* L-Formylkynurenine => L-Kynurenine. L-Formylkynurenine + H2O <=> Formate + L-Kynurenine (R01959, EC 3.5.1.9). Catalysed by arylformamidase: NWE53_04370.
* Nicotinate D-ribonucleotide => Deamino-NAD+. ATP + Nicotinate D-ribonucleotide <=> Diphosphate + Deamino-NAD+ (R03005, EC 2.7.7.18). Catalysed by nicotinate-nucleotide adenylyltransferase: NWE53_21495.
* Glycine => Iminoglycine. Glycine + Oxygen <=> Iminoglycine + Hydrogen peroxide (R07463, EC 1.4.3.19). Catalysed by glycine oxidase: thiO (NWE53_02090).
* GDP-mannose <=> GDP-L-galactose (R00889, EC 5.1.3.18). Catalysed by GDP-D-mannose 3', 5'-epimerase: NWE53_21130.
* Glycine => 5-Aminolevulinate. Succinyl-CoA + Glycine <=> 5-Aminolevulinate + CoA + CO2 (R00830, EC 2.3.1.37). Catalysed by 5-aminolevulinate synthase: hemA (NWE53_19275).
* 7,8-Dihydroneopterin => 6-(Hydroxymethyl)-7,8-dihydropterin. 7,8-Dihydroneopterin <=> Glycolaldehyde + 6-(Hydroxymethyl)-7,8-dihydropterin (R03504, EC 4.1.2.25). Catalysed by 7,8-dihydroneopterin aldolase/epimerase/oxygenase: folB (NWE53_13300).
* 6-(Hydroxymethyl)-7,8-dihydropterin => Dihydropteroate. 6-(Hydroxymethyl)-7,8-dihydropterin + 4-Aminobenzoate <=> Dihydropteroate + H2O (R03066, EC 2.5.1.15). Catalysed by dihydropteroate synthase: folP (NWE53_13295).
* 6-Hydroxymethyl-7,8-dihydropterin diphosphate => Dihydropteroate. 6-Hydroxymethyl-7,8-dihydropterin diphosphate + 4-Aminobenzoate <=> Diphosphate + Dihydropteroate (R03067, EC 2.5.1.15). Catalysed by dihydropteroate synthase: folP.
* L-Gulonate => L-Gulono-1,4-lactone. L-Gulono-1,4-lactone + H2O <=> L-Gulonate (R02933, EC 3.1.1.17). Catalysed by gluconolactonase: NWE53_01215, NWE53_26975.
* 2-Oxo-3-hydroxy-4-phosphobutanoate <=> O-Phospho-4-hydroxy-L-threonine. O-Phospho-4-hydroxy-L-threonine + 2-Oxoglutarate <=> 2-Oxo-3-hydroxy-4-phosphobutanoate + L-Glutamate (R05085, EC 2.6.1.52). Catalysed by phosphoserine aminotransferase: NWE53_14210.
* Pyridoxine phosphate => Pyridoxal phosphate. Pyridoxine phosphate + Oxygen <=> Hydrogen peroxide + Pyridoxal phosphate (R00278, EC 1.4.3.5). Catalysed by pyridoxamine 5'-phosphate oxidase: pdxH (NWE53_13335).
* L-Glutamine => Carbamoyl phosphate. 2 ATP + L-Glutamine + HCO3- + H2O <=> 2 ADP + Orthophosphate + L-Glutamate + Carbamoyl phosphate (R00575, EC 6.3.5.5). Catalysed by carbamoyl-phosphate synthase large subunit: carB (NWE53_10575); carbamoyl-phosphate synthase small subunit: carA (NWE53_10500).
* Orotidine 5'-phosphate => UMP. Orotidine 5'-phosphate <=> UMP + CO2 (R00965, EC 4.1.1.23). Catalysed by orotidine-5'-phosphate decarboxylase: pyrF (NWE53_24845).
* GTP => (8S)-3',8-Cyclo-7,8-dihydroguanosine 5'-triphosphate. GTP + S-Adenosyl-L-methionine + Reduced acceptor <=> (8S)-3',8-Cyclo-7,8-dihydroguanosine 5'-triphosphate + 5'-Deoxyadenosine + L-Methionine + Acceptor (R09394, EC 4.1.99.22). Catalysed by GTP 3',8-cyclase: moaA (NWE53_01375).
* (8S)-3',8-Cyclo-7,8-dihydroguanosine 5'-triphosphate => Precursor Z. (8S)-3',8-Cyclo-7,8-dihydroguanosine 5'-triphosphate + H2O <=> Precursor Z + Diphosphate (R11372, EC 4.6.1.17). Catalysed by cyclic pyranopterin monophosphate synthase: moaC (NWE53_06500).
* Molybdopterin => Adenylated molybdopterin. ATP + Molybdopterin <=> Diphosphate + Adenylated molybdopterin (R09726, EC 2.7.7.75). Catalysed by molybdopterin adenylyltransferase: mog (NWE53_10330).
* Heme => Heme O. Heme + H2O + trans,trans-Farnesyl diphosphate <=> Heme O + Diphosphate (R07411, EC 2.5.1.141). Catalysed by heme o synthase: NWE53_26225.
* GTP => 7,8-Dihydroneopterin 3'-triphosphate. GTP + H2O <=> 7,8-Dihydroneopterin 3'-triphosphate + Formate (R00424, EC 3.5.4.16). Catalysed by GTP cyclohydrolase IA: folE (NWE53_08440).
* 4-Amino-5-hydroxymethyl-2-methylpyrimidine => 4-Amino-2-methyl-5-(phosphooxymethyl)pyrimidine. ATP + 4-Amino-5-hydroxymethyl-2-methylpyrimidine <=> ADP + 4-Amino-2-methyl-5-(phosphooxymethyl)pyrimidine (R03471, EC 2.7.1.49). Catalysed by hydroxymethylpyrimidine/phosphomethylpyrimidine kinase: thiD.
* Enzyme N6-(dihydrolipoyl)lysine <=> Enzyme N6-(lipoyl)lysine. Enzyme N6-(dihydrolipoyl)lysine + NAD+ <=> Enzyme N6-(lipoyl)lysine + NADH + H+ (R07618, EC 1.8.1.4). Catalysed by dihydrolipoyl dehydrogenase: lpdA (NWE53_05970), lpdA (NWE53_14010), lpdA (NWE53_23030).
* Pyridoxal <=> Pyridoxal phosphate. ATP + Pyridoxal <=> ADP + Pyridoxal phosphate (R00174, EC 2.7.1.35). Catalysed by pyridoxine kinase: pdxY (NWE53_09585).
* L-Methionine => S-Adenosyl-L-methionine. Orthophosphate + Diphosphate + S-Adenosyl-L-methionine <=> ATP + L-Methionine + H2O (R00177, EC 2.5.1.6). Catalysed by S-adenosylmethionine synthetase: metK (NWE53_19230).
* Nicotinamide => Nicotinate. Nicotinamide + H2O <=> Nicotinate + Ammonia (R01268, EC 3.5.1.19). Catalysed by nicotinamidase/pyrazinamidase: pncA (NWE53_06630).
* Nicotinate => Nicotinate D-ribonucleotide. Nicotinate D-ribonucleotide + Diphosphate + ADP + Orthophosphate <=> Nicotinate + 5-Phospho-alpha-D-ribose 1-diphosphate + ATP + H2O + H+ (R01724, EC 6.3.4.21). Catalysed by nicotinate phosphoribosyltransferase: pncB (NWE53_07990).
* Cob(I)alamin => Cobamide coenzyme. ATP + Cob(I)alamin <=> Triphosphate + Cobamide coenzyme (R01492, EC 2.5.1.17). Catalysed by cob(I)alamin adenosyltransferase: cobO.
* Pyridoxine <=> Pyridoxine phosphate. ATP + Pyridoxine <=> ADP + Pyridoxine phosphate (R01909, EC 2.7.1.35). Catalysed by pyridoxine kinase: pdxY.
* 3-(4-Hydroxyphenyl)pyruvate => Homogentisate. 3-(4-Hydroxyphenyl)pyruvate + Oxygen <=> Homogentisate + CO2 (R02521, EC 1.13.11.27). Catalysed by 4-hydroxyphenylpyruvate dioxygenase: hppD (NWE53_15255).
* Reduced FMN => Dimethylbenzimidazole. Reduced FMN + Oxygen <=> Dimethylbenzimidazole + D-Erythrose 4-phosphate + H2O (R09083, EC 1.13.11.79). Catalysed by 5,6-dimethylbenzimidazole synthase: bluB (NWE53_22570).

Other genes on the map:
* folK (NWE53_13305): 2-amino-4-hydroxy-6-hydroxymethyldihydropteridine diphosphokinase [K00950; EC 2.7.6.3]

The pathway described above: Biosynthesis of cofactors - Allobosea sp. NBC_00550
KEGG pathway bow01240
Class: Pathway map

Modules complete in this genome:
* Adenine ribonucleotide biosynthesis, IMP => ADP,ATP (M00049)
* Pyrimidine ribonucleotide biosynthesis, UMP => UDP/UTP,CDP/CTP (M00052)
* Glutathione biosynthesis, glutamate => glutathione (M00118)
* Coenzyme A biosynthesis, pantothenate => CoA (M00120)
* Lipoic acid biosynthesis, plants and bacteria, octanoyl-ACP => dihydrolipoyl-E2/H (M00881)
